Cardiolipin Biosynthesis CL(a-13:0/i-14:0/i-13:0/i-16:0)[rac] (PW524176)

Organism: Mus musculus
Category: Metabolic
Propagated by homology from PW398205

Reactions among these elements:
1. Dihydroxyacetone phosphate + NADH => Glycerol 3-phosphate + NAD; enzyme: Glycerol-3-phosphate dehydrogenase [NAD(+)], cytoplasmic (Gpd1)
2. Anteisotridecanoyl-CoA + Glycerol 3-phosphate => Coenzyme A + LysoPA(a-13:0/0:0); enzyme: Glycerol-3-phosphate acyltransferase
3. LysoPA(a-13:0/0:0) + Isotetradecanoyl-CoA => PA(a-13:0/i-14:0) + Coenzyme A; enzyme: 1-Acyl-sn-glycerol-3-phosphate acyltransferase epsilon
4. Cytidine triphosphate + PA(a-13:0/i-14:0) => Pyrophosphate + CDP-DG(a-13:0/i-14:0); enzyme: Phosphatidate cytidylyltransferase 2
5. CDP-DG(a-13:0/i-14:0) + Glycerol 3-phosphate => PGP(a-13:0/i-14:0) + Cytidine monophosphate; enzyme: CDP-diacylglycerol--glycerol-3-phosphate 3-phosphatidyltransferase, mitochondrial

Proteins:
Glycerol-3-phosphate dehydrogenase [NAD(+)], cytoplasmic (Gpd1, P13707); Glycerol-3-phosphate dehydrogenase [NAD(+)], cytoplasmic (Gpd1, Q5DTS5); 1-Acyl-sn-glycerol-3-phosphate acyltransferase epsilon (Agpat5, Q9D1E8); 1-acyl-sn-glycerol-3-phosphate acyltransferase epsilon (Agpat5, Q8CGN6); Phosphatidate cytidylyltransferase 2 (Cds2, Q99L43); Phosphatidate cytidylyltransferase 2 (Cds2, Q6NSU1); CDP-diacylglycerol--glycerol-3-phosphate 3-phosphatidyltransferase, mitochondrial (Pgs1, Q8BHF7); CDP-diacylglycerol--glycerol-3-phosphate 3-phosphatidyltransferase, mitochondrial (Pgs1, Q8R4R7); Phosphatidylglycerophosphatase and protein-tyrosine phosphatase 1 (Ptpmt1, Q66GT5); Phosphatidylglycerophosphatase and protein-tyrosine phosphatase 1 (Ptpmt1, Q9D622); Glycerol-3-phosphate acyltransferase; Cardiolipin synthase

Genes in the diagram:
Gpam, Crls1

Metabolites:
Anteisotridecanoyl-CoA; CDP-DG(a-13:0/i-14:0); CDP-DG(i-13:0/i-16:0); Coenzyme A; Cytidine monophosphate; Cytidine triphosphate; Dihydroxyacetone phosphate; Glycerol 3-phosphate; Hydrogen Ion; Isotetradecanoyl-CoA; LysoPA(a-13:0/0:0); NAD; NADH; PA(a-13:0/i-14:0); PG(16:0/16:0); PGP(a-13:0/i-14:0); Phosphate; Pyrophosphate; Water

Summary:
Cardiolipin (CL) is an important component of the inner mitochondrial membrane where it constitutes about 20% of the total lipid composition. It is essential for the optimal function of numerous enzymes that are involved in mitochondrial energy metabolism (Wikipedia). Cardiolipin biosynthesis occurs mainly in the mitochondria, but there also exists an alternative synthesis route for CDP-diacylglycerol that takes place in the endoplasmic reticulum. This second route may supplement this pathway. All membrane-localized enzymes are coloured dark green in the image. First, dihydroxyacetone phosphate (or glycerone phosphate) from glycolysis is used by the cytosolic enzyme glycerol-3-phosphate dehydrogenase [NAD(+)] to synthesize sn-glycerol 3-phosphate. Second, the mitochondrial outer membrane enzyme glycerol-3-phosphate acyltransferase esterifies an acyl-group to the sn-1 position of sn-glycerol 3-phosphate to form 1-acyl-sn-glycerol 3-phosphate (lysophosphatidic acid or LPA). Third, the enzyme 1-acyl-sn-glycerol-3-phosphate acyltransferase converts LPA into phosphatidic acid (PA or 1,2-diacyl-sn-glycerol 3-phosphate) by esterifying an acyl-group to the sn-2 position of the glycerol backbone. PA is then transferred to the inner mitochondrial membrane to continue cardiolipin synthesis. Fourth, magnesium-dependent phosphatidate cytidylyltransferase catalyzes the conversion of PA into CDP-diacylglycerol. Fifth, CDP-diacylglycerol--glycerol-3-phosphate 3-phosphatidyltransferase synthesizes phosphatidylglycerophosphate (PGP). Sixth, phosphatidylglycerophosphatase and protein-tyrosine phosphatase dephosphorylates PGP to form phosphatidylglycerol (PG). Last, cardiolipin synthase catalyzes the synthesis of cardiolipin by transferring a phosphatidyl group from a second CDP-diacylglycerol to PG. It requires a divalent metal cation cofactor.